iCBI665 (maranasgroup/iCTH669): Valine, leucine and isoleucine degradation
Organism: an organism or community that the file does not name
4 reactions and 3 genes.
The model file names no subsystems; reactions are grouped by the subsystem or pathway that their identifiers have in BiGG, VMH, KEGG or MetaCyc, so a group may be only a fragment of its pathway.

1. Aldehyde dehydrogenase (NAD+), EC 1.2.1.3
   H2O + 3 Oxo 2 methylpropanoate + NAD -> 2 H plus + Methylmalonate + NADH  (cytosol_0)
   Genes: CLO1313_RS14795_CDS_1
   KEGG R03869

2. Enoyl-coa hydratase, 3-Hydroxyisovaleryl-CoA forming, EC 4.2.1.17
   3 Hydroxyisovaleryl CoA <-> Dimethylacryloyl CoA + H2O + H plus  (cytosol_0)
   Genes: CLO1313_RS11745_CDS_1
   KEGG R04137

3. 2 Methylprop 2 enoyl CoA  2 Methylbut 2 enoyl CoA, EC 4.2.1.17
   2 methyl 3 hydroxy butyryl CoA <-> Tiglyl CoA + H2O  (cytosol_0)
   Genes: CLO1313_RS11745_CDS_1
   KEGG R04204

4. Methylmalonate-semialdehyde dehydrogenase (acylating), EC 1.2.1.27
   CoA + 3 Oxo 2 methylpropanoate + NAD -> CO2 + NADH + Propionyl CoA  (cytosol_0)
   Genes: Unknown
   KEGG R00935

Genes: CLO1313_RS14795_CDS_1, CLO1313_RS11745_CDS_1, Unknown